One subsystem of filtered-Reactions.tbl (DriesClose/Validation-PaRMMoSaHN), a genome-scale metabolic model of an organism or community that the file does not name: 4 reactions and 12 genes.

- H2O + Lactose-6-phosphate → beta-D-Glucose + 6-Phospho-D-galactose in the cytosol. Lactose 6-phosphate 6-phosphogalactohydrolase (EC 3.2.1.85), encoded by BCPNCO_02160 or BCPNCO_03970 or BCPNCO_05725 or BCPNCO_07340 or BCPNCO_07355 or BCPNCO_15145 or BCPNCO_19160.
- 6-Phospho-D-galactose ⇌ D-Tagatose 6-phosphate in the cytosol. D-Galactose 6-phosphate ketol-isomerase (EC 5.3.1.26), encoded by BCPNCO_15095 and BCPNCO_15100.
- ATP + D-Tagatose 6-phosphate → H+ + ADP + D-Tagatose 1,6-biphosphate in the cytosol. ATP:D-tagatose-6-phosphate 1-phosphotransferase (EC 2.7.1.11), encoded by BCPNCO_02825 or BCPNCO_15085.
- D-Tagatose 1,6-biphosphate ⇌ Glycerone-phosphate + Glyceraldehyde3-phosphate in the cytosol. D-tagatose 1,6-bisphosphate D-glyceraldehyde-3-phosphate-lyase (glycerone-phosphate-forming) (EC 4.1.2.40), encoded by BCPNCO_15090.

Genes: BCPNCO_15090, BCPNCO_02825, BCPNCO_15085, BCPNCO_15095, BCPNCO_15100, BCPNCO_02160, BCPNCO_03970, BCPNCO_05725, BCPNCO_07340, BCPNCO_07355, BCPNCO_15145, BCPNCO_19160

Subsystem: lactose and galactose degradation I